# Metabolic pathways - Campylobacter jejuni subsp. jejuni YH001 (part 2 of 5)
KEGG pathway cjy01100
Organism: Campylobacter jejuni subsp. jejuni YH001 (Prokaryotes > Bacteria > Campylobacterota > Campylobacter)
Derived from the reference map by orthology, which does not show that the pathway is active here.

[UDP-MurNAc biosynthesis, Fru-6P => UDP-MurNAc (module M00995, complete in this genome)]
3. alpha-D-Glucosamine 1-phosphate <=> N-Acetyl-alpha-D-glucosamine 1-phosphate. Acetyl-CoA + alpha-D-Glucosamine 1-phosphate <=> CoA + N-Acetyl-alpha-D-glucosamine 1-phosphate (R05332, EC 2.3.1.157). Catalysed by bifunctional UDP-N-acetylglucosamine pyrophosphorylase / glucosamine-1-phosphate N-acetyltransferase: glmU (QZ67_00887).
4. N-Acetyl-alpha-D-glucosamine 1-phosphate <=> UDP-N-acetyl-alpha-D-glucosamine. UTP + N-Acetyl-alpha-D-glucosamine 1-phosphate <=> Diphosphate + UDP-N-acetyl-alpha-D-glucosamine (R00416, EC 2.7.7.23). Catalysed by bifunctional UDP-N-acetylglucosamine pyrophosphorylase / glucosamine-1-phosphate N-acetyltransferase: glmU.
5. UDP-N-acetyl-alpha-D-glucosamine <=> UDP-N-acetyl-3-(1-carboxyvinyl)-D-glucosamine. Phosphoenolpyruvate + UDP-N-acetyl-alpha-D-glucosamine <=> UDP-N-acetyl-3-(1-carboxyvinyl)-D-glucosamine + Orthophosphate (R00660, EC 2.5.1.7). Catalysed by UDP-N-acetylglucosamine 1-carboxyvinyltransferase: murA (QZ67_00927).
6. UDP-N-acetyl-3-(1-carboxyvinyl)-D-glucosamine <=> UDP-N-acetylmuramate. UDP-N-acetylmuramate + NAD+ <=> UDP-N-acetyl-3-(1-carboxyvinyl)-D-glucosamine + NADH + H+ (R03191, EC 1.3.1.98). Catalysed by UDP-N-acetylmuramate dehydrogenase: murB (QZ67_01811). Alternatively: UDP-N-acetylmuramate + NADP+ <=> UDP-N-acetyl-3-(1-carboxyvinyl)-D-glucosamine + NADPH + H+ (R03192, EC 1.3.1.98). Catalysed by UDP-N-acetylmuramate dehydrogenase: murB.

[Tryptophan biosynthesis, chorismate => tryptophan (module M00023, complete in this genome)]
1. Chorismate <=> Anthranilate. Chorismate + Ammonia <=> Anthranilate + Pyruvate + H2O (R00985, EC 4.1.3.27). Catalysed by anthranilate synthase component I: trpE (QZ67_00348); anthranilate synthase/phosphoribosyltransferase: trpD (QZ67_00349). Alternatively: Chorismate + L-Glutamine <=> Anthranilate + Pyruvate + L-Glutamate (R00986, EC 4.1.3.27). Catalysed by anthranilate synthase component I: trpE; anthranilate synthase/phosphoribosyltransferase: trpD.
2. Anthranilate <=> N-(5-Phospho-D-ribosyl)anthranilate. N-(5-Phospho-D-ribosyl)anthranilate + Diphosphate <=> Anthranilate + 5-Phospho-alpha-D-ribose 1-diphosphate (R01073, EC 2.4.2.18). Catalysed by anthranilate synthase/phosphoribosyltransferase: trpD.
3. N-(5-Phospho-D-ribosyl)anthranilate <=> 1-(2-Carboxyphenylamino)-1-deoxy-D-ribulose 5-phosphate (R03509, EC 5.3.1.24). Catalysed by phosphoribosylanthranilate isomerase: trpF (QZ67_00350).
4. 1-(2-Carboxyphenylamino)-1-deoxy-D-ribulose 5-phosphate <=> Indoleglycerol phosphate. 1-(2-Carboxyphenylamino)-1-deoxy-D-ribulose 5-phosphate <=> Indoleglycerol phosphate + CO2 + H2O (R03508, EC 4.1.1.48). Catalysed by indole-3-glycerol phosphate synthase: trpC (QZ67_00509).
5. Indoleglycerol phosphate <=> L-Tryptophan. L-Serine + Indoleglycerol phosphate <=> L-Tryptophan + D-Glyceraldehyde 3-phosphate + H2O (R02722, EC 4.2.1.20). Catalysed by tryptophan synthase alpha chain: trpA (QZ67_00352); tryptophan synthase beta chain: trpB (QZ67_00351).

[Threonine biosynthesis, aspartate => homoserine => threonine (module M00018, complete in this genome)]
1. L-Aspartate <=> 4-Phospho-L-aspartate. Reaction R00480 (lysC), as in step 1 of module M00016.
2. 4-Phospho-L-aspartate <=> L-Aspartate 4-semialdehyde. Reaction R02291 (asd), as in step 2 of module M00016.
3. L-Aspartate 4-semialdehyde <=> L-Homoserine. L-Homoserine + NAD+ <=> L-Aspartate 4-semialdehyde + NADH + H+ (R01773, EC 1.1.1.3). Catalysed by homoserine dehydrogenase: hom (QZ67_00258). Alternatively: L-Homoserine + NADP+ <=> L-Aspartate 4-semialdehyde + NADPH + H+ (R01775, EC 1.1.1.3). Catalysed by homoserine dehydrogenase: hom.
4. L-Homoserine <=> O-Phospho-L-homoserine. ATP + L-Homoserine <=> ADP + O-Phospho-L-homoserine (R01771, EC 2.7.1.39). Catalysed by homoserine kinase: thrB (QZ67_00140).
5. O-Phospho-L-homoserine <=> L-Threonine. O-Phospho-L-homoserine + H2O <=> L-Threonine + Orthophosphate (R01466, EC 4.2.3.1). Catalysed by threonine synthase: thrC (QZ67_00880).

[CMP-Pse5Ac7Ac biosynthesis, UDP-GlcNAc => CMP-Pse5Ac7Ac (module M01007, complete in this genome)]
1. UDP-N-acetyl-alpha-D-glucosamine <=> UDP-2-acetamido-2,6-dideoxy-beta-L-arabino-hexos-4-ulose. UDP-N-acetyl-alpha-D-glucosamine <=> UDP-2-acetamido-2,6-dideoxy-beta-L-arabino-hexos-4-ulose + H2O (R09697, EC 4.2.1.115). Catalysed by UDP-N-acetylglucosamine 4,6-dehydratase: pseB (QZ67_01428).
2. UDP-2-acetamido-2,6-dideoxy-beta-L-arabino-hexos-4-ulose <=> UDP-4-amino-4,6-dideoxy-N-acetyl-beta-L-altrosamine. UDP-4-amino-4,6-dideoxy-N-acetyl-beta-L-altrosamine + 2-Oxoglutarate <=> UDP-2-acetamido-2,6-dideoxy-beta-L-arabino-hexos-4-ulose + L-Glutamate (R09825, EC 2.6.1.92). Catalysed by UDP-4-amino-4,6-dideoxy-L-N-acetyl-beta-L-altrosamine transaminase: pseC (QZ67_01429).
3. UDP-4-amino-4,6-dideoxy-N-acetyl-beta-L-altrosamine <=> UDP-2,4-bis(acetamido)-2,4,6-trideoxy-beta-L-altropyranose. UDP-4-amino-4,6-dideoxy-N-acetyl-beta-L-altrosamine + Acetyl-CoA <=> UDP-2,4-bis(acetamido)-2,4,6-trideoxy-beta-L-altropyranose + CoA (R09842, EC 2.3.1.202). Catalysed by UDP-4-amino-4,6-dideoxy-N-acetyl-beta-L-altrosamine N-acetyltransferase: pseH (QZ67_01448).
4. UDP-2,4-bis(acetamido)-2,4,6-trideoxy-beta-L-altropyranose <=> 2,4-Bis(acetamido)-2,4,6-trideoxy-beta-L-altropyranose. UDP-2,4-bis(acetamido)-2,4,6-trideoxy-beta-L-altropyranose + H2O <=> 2,4-Bis(acetamido)-2,4,6-trideoxy-beta-L-altropyranose + UDP (R09834, EC 3.6.1.57). Catalysed by UDP-2,4-diacetamido-2,4,6-trideoxy-beta-L-altropyranose hydrolase: pseG (QZ67_01447).
5. 2,4-Bis(acetamido)-2,4,6-trideoxy-beta-L-altropyranose <=> Pseudaminic acid. 2,4-Bis(acetamido)-2,4,6-trideoxy-beta-L-altropyranose + Phosphoenolpyruvate + H2O <=> Pseudaminic acid + Orthophosphate (R09841, EC 2.5.1.97). Catalysed by pseudaminic acid synthase: pseI (QZ67_01452).
6. Pseudaminic acid <=> CMP-pseudaminic acid. Pseudaminic acid + CTP <=> CMP-pseudaminic acid + Diphosphate (R09843, EC 2.7.7.81). Catalysed by pseudaminic acid cytidylyltransferase: pseF (QZ67_01446).

[Guanine ribonucleotide biosynthesis, IMP => GDP,GTP (module M00050, complete in this genome)]
1. IMP <=> Xanthosine 5'-phosphate. IMP + NAD+ + H2O <=> Xanthosine 5'-phosphate + NADH + H+ (R01130, EC 1.1.1.205). Catalysed by IMP dehydrogenase: guaB (QZ67_01131).
2. Xanthosine 5'-phosphate <=> GMP. ATP + Xanthosine 5'-phosphate + Ammonia <=> AMP + Diphosphate + GMP (R01230, EC 6.3.5.2). Catalysed by GMP synthase (glutamine-hydrolysing): guaA (QZ67_01325). Alternatively: ATP + Xanthosine 5'-phosphate + L-Glutamine + H2O <=> AMP + Diphosphate + GMP + L-Glutamate (R01231, EC 6.3.5.2). Catalysed by GMP synthase (glutamine-hydrolysing): guaA.
3. GMP <=> GDP. ATP + GMP <=> ADP + GDP (R00332, EC 2.7.4.8). Catalysed by guanylate kinase: gmk (QZ67_01252).
4. GDP <=> GTP. ATP + GDP <=> ADP + GTP (R00330, EC 2.7.4.6). Catalysed by nucleoside-diphosphate kinase: ndk.

[Pyrimidine ribonucleotide biosynthesis, UMP => UDP/UTP,CDP/CTP (module M00052, complete in this genome)]
1. UMP <=> UDP. ATP + UMP <=> ADP + UDP (R00158, EC 2.7.4.22). Catalysed by uridylate kinase: pyrH (QZ67_01353).
2. UDP <=> UTP. ATP + UDP <=> ADP + UTP (R00156, EC 2.7.4.6). Catalysed by nucleoside-diphosphate kinase: ndk.
3. UTP <=> CTP. ATP + UTP + Ammonia <=> ADP + Orthophosphate + CTP (R00571, EC 6.3.4.2). Catalysed by CTP synthase: pyrG (QZ67_00029). Alternatively: ATP + UTP + L-Glutamine + H2O <=> ADP + Orthophosphate + CTP + L-Glutamate (R00573, EC 6.3.4.2). Catalysed by CTP synthase: pyrG.
4. CTP <=> CDP. ATP + CDP <=> ADP + CTP (R00570, EC 2.7.4.6). Catalysed by nucleoside-diphosphate kinase: ndk.

[ADP-LDmanHep biosynthesis, sedoheptulose-7P => ADP-LDmanHep (module M00064, complete in this genome)]
1. Sedoheptulose 7-phosphate <=> D-glycero-beta-D-manno-Heptose 7-phosphate (R05645, EC 5.3.1.28). Catalysed by D-sedoheptulose 7-phosphate isomerase: gmhA (QZ67_01226), gmhA2 (QZ67_01563).
2. D-glycero-beta-D-manno-Heptose 7-phosphate <=> D-glycero-beta-D-manno-Heptose 1,7-bisphosphate. ATP + D-glycero-beta-D-manno-Heptose 7-phosphate <=> ADP + D-glycero-beta-D-manno-Heptose 1,7-bisphosphate (R05646, EC 2.7.1.167). Catalysed by D-beta-D-heptose 7-phosphate kinase / D-beta-D-heptose 1-phosphate adenosyltransferase: rfaE1 (QZ67_01227).
3. D-glycero-beta-D-manno-Heptose 1,7-bisphosphate <=> D-glycero-beta-D-manno-Heptose 1-phosphate. D-glycero-beta-D-manno-Heptose 1,7-bisphosphate + H2O <=> D-glycero-beta-D-manno-Heptose 1-phosphate + Orthophosphate (R05647, EC 3.1.3.82). Catalysed by D-glycero-D-manno-heptose 1,7-bisphosphate phosphatase: gmhB (QZ67_01229).
4. D-glycero-beta-D-manno-Heptose 1-phosphate <=> ADP-D-glycero-beta-D-manno-heptose. ATP + D-glycero-beta-D-manno-Heptose 1-phosphate <=> Diphosphate + ADP-D-glycero-beta-D-manno-heptose (R05644, EC 2.7.7.70). Catalysed by D-beta-D-heptose 7-phosphate kinase / D-beta-D-heptose 1-phosphate adenosyltransferase: rfaE1.
5. ADP-D-glycero-beta-D-manno-heptose <=> ADP-L-glycero-beta-D-manno-heptose (R05176, EC 5.1.3.20). Catalysed by ADP-L-glycero-D-manno-heptose 6-epimerase: rfaD (QZ67_01228).

[Pentose phosphate pathway, non-oxidative phase, fructose-6P => ribose-5P (module M00007, complete in this genome)]
1. D-Fructose 6-phosphate + D-Glyceraldehyde 3-phosphate <=> D-Erythrose 4-phosphate + D-Xylulose 5-phosphate (R01067, EC 2.2.1.1). Catalysed by transketolase: tkt (QZ67_01775).
2. D-Erythrose 4-phosphate + D-Fructose 6-phosphate <=> Sedoheptulose 7-phosphate + D-Glyceraldehyde 3-phosphate. Sedoheptulose 7-phosphate + D-Glyceraldehyde 3-phosphate <=> D-Erythrose 4-phosphate + D-Fructose 6-phosphate (R08575, EC 2.2.1.2). Catalysed by transaldolase: tal (QZ67_00281).
3. Sedoheptulose 7-phosphate + D-Glyceraldehyde 3-phosphate <=> D-Ribose 5-phosphate + D-Xylulose 5-phosphate (R01641, EC 2.2.1.1). Catalysed by transketolase: tkt.
4. D-Xylulose 5-phosphate <=> D-Ribulose 5-phosphate. D-Ribulose 5-phosphate <=> D-Xylulose 5-phosphate (R01529, EC 5.1.3.1). Catalysed by ribulose-phosphate 3-epimerase: rpe (QZ67_00457).
5. D-Ribulose 5-phosphate <=> D-Ribose 5-phosphate. D-Ribose 5-phosphate <=> D-Ribulose 5-phosphate (R01056, EC 5.3.1.6). Catalysed by ribose 5-phosphate isomerase B: rpiB (QZ67_00991).

[Coenzyme A biosynthesis, pantothenate => CoA (module M00120, complete in this genome)]
1. Pantothenate <=> D-4'-Phosphopantothenate. ATP + Pantothenate <=> ADP + D-4'-Phosphopantothenate (R03018, EC 2.7.1.33). Catalysed by type III pantothenate kinase: QZ67_00396.
2. D-4'-Phosphopantothenate <=> (R)-4'-Phosphopantothenoyl-L-cysteine. CTP + D-4'-Phosphopantothenate + L-Cysteine <=> CMP + Diphosphate + (R)-4'-Phosphopantothenoyl-L-cysteine (R04231, EC 6.3.2.5). Catalysed by phosphopantothenoylcysteine decarboxylase / phosphopantothenate---cysteine ligase: coaBC (QZ67_00888).
3. (R)-4'-Phosphopantothenoyl-L-cysteine <=> Pantetheine 4'-phosphate. (R)-4'-Phosphopantothenoyl-L-cysteine <=> Pantetheine 4'-phosphate + CO2 (R03269, EC 4.1.1.36). Catalysed by phosphopantothenoylcysteine decarboxylase / phosphopantothenate---cysteine ligase: coaBC.
4. Pantetheine 4'-phosphate <=> Dephospho-CoA. ATP + Pantetheine 4'-phosphate <=> Diphosphate + Dephospho-CoA (R03035, EC 2.7.7.3). Catalysed by pantetheine-phosphate adenylyltransferase: coaD (QZ67_00833).
5. Dephospho-CoA <=> CoA. ATP + Dephospho-CoA <=> ADP + CoA (R00130, EC 2.7.1.24). Catalysed by dephospho-CoA kinase: coaE (QZ67_01656).

[Biotin biosynthesis, pimeloyl-ACP/CoA => biotin (module M00123, complete in this genome)]
1. Pimeloyl-[acyl-carrier protein] <=> 8-Amino-7-oxononanoate. Pimeloyl-[acyl-carrier protein] + L-Alanine <=> 8-Amino-7-oxononanoate + Acyl-carrier protein + CO2 (R10124, EC 2.3.1.47). Catalysed by 8-amino-7-oxononanoate synthase: QZ67_00306.
2. New starting compound: Pimeloyl-CoA <=> 8-Amino-7-oxononanoate. Pimeloyl-CoA + L-Alanine <=> 8-Amino-7-oxononanoate + CoA + CO2 (R03210, EC 2.3.1.47). Catalysed by 8-amino-7-oxononanoate synthase: QZ67_00306.
3. 8-Amino-7-oxononanoate <=> 7,8-Diaminononanoate. S-Adenosyl-L-methionine + 8-Amino-7-oxononanoate <=> S-Adenosyl-4-methylthio-2-oxobutanoate + 7,8-Diaminononanoate (R03231, EC 2.6.1.62). Catalysed by adenosylmethionine---8-amino-7-oxononanoate aminotransferase: bioA (QZ67_00307).
4. 7,8-Diaminononanoate <=> Dethiobiotin. ATP + 7,8-Diaminononanoate + CO2 <=> ADP + Orthophosphate + Dethiobiotin (R03182, EC 6.3.3.3). Catalysed by dethiobiotin synthetase: bioD (QZ67_00308).
5. Dethiobiotin <=> Biotin. Dethiobiotin + Sulfur donor + 2 S-Adenosyl-L-methionine + 2 e- + 2 H+ <=> Biotin + 2 L-Methionine + 2 5'-Deoxyadenosine (R01078, EC 2.8.1.6). Catalysed by biotin synthase: bioB (QZ67_01820).

[Molybdenum cofactor biosynthesis, GTP => molybdenum cofactor (module M00880, complete in this genome)]
1. GTP <=> (8S)-3',8-Cyclo-7,8-dihydroguanosine 5'-triphosphate. GTP + S-Adenosyl-L-methionine + Reduced acceptor <=> (8S)-3',8-Cyclo-7,8-dihydroguanosine 5'-triphosphate + 5'-Deoxyadenosine + L-Methionine + Acceptor (R09394, EC 4.1.99.22). Catalysed by GTP 3',8-cyclase: moaA (QZ67_00246).
2. (8S)-3',8-Cyclo-7,8-dihydroguanosine 5'-triphosphate <=> Precursor Z. (8S)-3',8-Cyclo-7,8-dihydroguanosine 5'-triphosphate + H2O <=> Precursor Z + Diphosphate (R11372, EC 4.6.1.17). Catalysed by cyclic pyranopterin monophosphate synthase: moaC (QZ67_00161).
3. Precursor Z <=> Molybdopterin. Precursor Z + 2 Thiocarboxy-[sulfur-carrier protein] <=> Molybdopterin + 2 Sulfur-carrier protein (R09395, EC 2.8.1.12). Catalysed by molybdopterin synthase catalytic subunit: moaE (QZ67_01647).
4. Molybdopterin <=> Adenylated molybdopterin. ATP + Molybdopterin <=> Diphosphate + Adenylated molybdopterin (R09726, EC 2.7.7.75). Catalysed by molybdopterin adenylyltransferase: mog (QZ67_00738).
5. Adenylated molybdopterin <=> Molybdoenzyme molybdenum cofactor. Adenylated molybdopterin + Molybdate <=> Molybdoenzyme molybdenum cofactor + AMP + H2O (R09735, EC 2.10.1.1). Catalysed by molybdopterin molybdotransferase: moeA (QZ67_00926), moeA_2 (QZ67_01648).

[Menaquinone biosynthesis, modified futalosine pathway (module M00931, complete in this genome)]
1. Chorismate <=> 3-[(1-Carboxyvinyl)oxy]benzoate. Chorismate <=> 3-[(1-Carboxyvinyl)oxy]benzoate + H2O (R10666, EC 4.2.1.151). Catalysed by chorismate dehydratase: QZ67_01420.
2. 3-[(1-Carboxyvinyl)oxy]benzoate <=> 6-Amino-6-deoxyfutalosine. S-Adenosyl-L-methionine + 3-[(1-Carboxyvinyl)oxy]benzoate + H2O <=> 6-Amino-6-deoxyfutalosine + L-Methionine + HCO3- (R10667, EC 2.5.1.120). Catalysed by aminodeoxyfutalosine synthase: mqnE (QZ67_01505).
3. 6-Amino-6-deoxyfutalosine <=> Dehypoxanthine futalosine. 6-Amino-6-deoxyfutalosine + H2O <=> Dehypoxanthine futalosine + Adenine (R10668, EC 3.2.2.30). Catalysed by adenosylhomocysteine/aminodeoxyfutalosine nucleosidase: pfs (QZ67_00123).
4. Dehypoxanthine futalosine <=> Cyclic dehypoxanthine futalosine. Dehypoxanthine futalosine + S-Adenosyl-L-methionine <=> Cyclic dehypoxanthine futalosine + 5'-Deoxyadenosine + L-Methionine (R08588, EC 1.21.98.1). Catalysed by cyclic dehypoxanthinyl futalosine synthase: QZ67_00468.
5. Cyclic dehypoxanthine futalosine <=> 1,4-Dihydroxy-6-naphthoate. Cyclic dehypoxanthine futalosine <=> 1,4-Dihydroxy-6-naphthoate + Glycerone (R08589, EC 4.1.99.29). Catalysed by 5,8-dihydroxy-2-naphthoate synthase: QZ67_01809.

[Adenine ribonucleotide biosynthesis, IMP => ADP,ATP (module M00049, complete in this genome)]
1. IMP <=> N6-(1,2-Dicarboxyethyl)-AMP. GTP + IMP + L-Aspartate <=> GDP + Orthophosphate + N6-(1,2-Dicarboxyethyl)-AMP (R01135, EC 6.3.4.4). Catalysed by adenylosuccinate synthase: purA (QZ67_01627).
2. N6-(1,2-Dicarboxyethyl)-AMP <=> AMP. N6-(1,2-Dicarboxyethyl)-AMP <=> Fumarate + AMP (R01083, EC 4.3.2.2). Catalysed by adenylosuccinate lyase: purB (QZ67_00024).
3. AMP <=> ADP. ATP + AMP <=> 2 ADP (R00127, EC 2.7.4.3). Catalysed by adenylate kinase: adk (QZ67_00655).
4. ADP <=> ATP. ATP + NDP <=> ADP + Nucleoside triphosphate (R00331, EC 2.7.4.6). Catalysed by nucleoside-diphosphate kinase: ndk.

[CMP-KDO biosynthesis, ribulose-5P => CMP-KDO (module M00063, complete in this genome)]
1. D-Ribulose 5-phosphate <=> D-Arabinose 5-phosphate. D-Arabinose 5-phosphate <=> D-Ribulose 5-phosphate (R01530, EC 5.3.1.13). Catalysed by arabinose-5-phosphate isomerase: kpsF (QZ67_01575).
2. D-Arabinose 5-phosphate <=> 3-Deoxy-D-manno-octulosonate 8-phosphate. 3-Deoxy-D-manno-octulosonate 8-phosphate + Orthophosphate <=> Phosphoenolpyruvate + D-Arabinose 5-phosphate + H2O (R03254, EC 2.5.1.55). Catalysed by 2-dehydro-3-deoxyphosphooctonate aldolase (KDO 8-P synthase): kdsA (QZ67_00386).
3. 3-Deoxy-D-manno-octulosonate 8-phosphate <=> 3-Deoxy-D-manno-octulosonate. 3-Deoxy-D-manno-octulosonate 8-phosphate + H2O <=> 3-Deoxy-D-manno-octulosonate + Orthophosphate (R03350, EC 3.1.3.45). Catalysed by 3-deoxy-D-manno-octulosonate 8-phosphate phosphatase (KDO 8-P phosphatase): QZ67_00663.
4. 3-Deoxy-D-manno-octulosonate <=> CMP-3-deoxy-D-manno-octulosonate. CTP + 3-Deoxy-D-manno-octulosonate <=> Diphosphate + CMP-3-deoxy-D-manno-octulosonate (R03351, EC 2.7.7.38). Catalysed by 3-deoxy-manno-octulosonate cytidylyltransferase (CMP-KDO synthetase): kdsB (QZ67_00881).

[Leucine biosynthesis, 2-oxoisovalerate => 2-oxoisocaproate (module M00432, complete in this genome)]
1. 3-Methyl-2-oxobutanoic acid + Acetyl-CoA <=> alpha-Isopropylmalate. alpha-Isopropylmalate + CoA <=> Acetyl-CoA + 3-Methyl-2-oxobutanoic acid + H2O (R01213, EC 2.3.3.13). Catalysed by 2-isopropylmalate synthase: fxsA (QZ67_00554), leuA (QZ67_01860).
2. alpha-Isopropylmalate => (2R,3S)-3-Isopropylmalate. alpha-Isopropylmalate <=> 2-Isopropylmaleate + H2O (R03968, EC 4.2.1.33). Catalysed by 3-isopropylmalate/(R)-2-methylmalate dehydratase large subunit: leuC (QZ67_01858); 3-isopropylmalate/(R)-2-methylmalate dehydratase small subunit: leuD (QZ67_01857). Then: (2R,3S)-3-Isopropylmalate <=> 2-Isopropylmaleate + H2O (R04001, EC 4.2.1.33). Catalysed by 3-isopropylmalate/(R)-2-methylmalate dehydratase large subunit: leuC; 3-isopropylmalate/(R)-2-methylmalate dehydratase small subunit: leuD.
3. (2R,3S)-3-Isopropylmalate <=> 4-Methyl-2-oxopentanoate. (2R,3S)-3-Isopropylmalate + NAD+ <=> (2S)-2-Isopropyl-3-oxosuccinate + NADH + H+ (R04426, EC 1.1.1.85). Catalysed by 3-isopropylmalate dehydrogenase: leuB (QZ67_01859). Then: 4-Methyl-2-oxopentanoate + CO2 <=> (2S)-2-Isopropyl-3-oxosuccinate (R01652). Non-enzymatic.

[Fatty acid biosynthesis, initiation (module M00082, complete in this genome)]
1. Acetyl-CoA <=> Malonyl-CoA. ATP + Acetyl-CoA + HCO3- <=> ADP + Orthophosphate + Malonyl-CoA (R00742, EC 6.4.1.2). Catalysed by acetyl-CoA carboxylase, biotin carboxylase subunit: accC (QZ67_01425); acetyl-CoA carboxylase carboxyl transferase subunit alpha: accA (QZ67_00449); acetyl-CoA carboxylase carboxyl transferase subunit beta: accD (QZ67_00133); acetyl-CoA carboxylase biotin carboxyl carrier protein: accB (QZ67_01426).
2. Malonyl-CoA <=> Malonyl-[acyl-carrier protein]. Malonyl-CoA + Acyl-carrier protein <=> CoA + Malonyl-[acyl-carrier protein] (R01626, EC 2.3.1.39). Catalysed by [acyl-carrier-protein] S-malonyltransferase: fabD (QZ67_00122).
3. From the substrate of step 1: Acetyl-CoA <=> Acetyl-[acyl-carrier protein]. Reaction R01624. No gene is listed for this step.
4. Acetyl-[acyl-carrier protein] + Malonyl-[acyl-carrier protein] <=> Acetoacetyl-[acp]. Reaction R04355 (fabF), as in step 1 of module M00083.
- Alternative to steps 3-4: Acetyl-CoA + Malonyl-[acyl-carrier protein] <=> Acetoacetyl-[acp]. Acetyl-CoA + Malonyl-[acyl-carrier protein] <=> Acetoacetyl-[acp] + CoA + CO2 (R10707, EC 2.3.1.180). Catalysed by 3-oxoacyl-[acyl-carrier-protein] synthase III: QZ67_01437, fabH (QZ67_02205).

[GDP-DDmanHep biosynthesis, sedoheptulose-7P => GDP-DDmanHep (module M01028, complete in this genome)]
1. Sedoheptulose 7-phosphate <=> D-glycero-alpha-D-manno-Heptose 7-phosphate (R09769, EC 5.3.1.28). Catalysed by D-sedoheptulose 7-phosphate isomerase: gmhA, gmhA2.
2. D-glycero-alpha-D-manno-Heptose 7-phosphate <=> D-glycero-alpha-D-manno-Heptose 1,7-bisphosphate. D-glycero-alpha-D-manno-Heptose 7-phosphate + ATP <=> D-glycero-alpha-D-manno-Heptose 1,7-bisphosphate + ADP (R09770, EC 2.7.1.168). Catalysed by D-glycero-alpha-D-manno-heptose-7-phosphate kinase: hddA (QZ67_01564).
3. D-glycero-alpha-D-manno-Heptose 1,7-bisphosphate <=> D-glycero-alpha-D-manno-Heptose 1-phosphate. D-glycero-alpha-D-manno-Heptose 1,7-bisphosphate + H2O <=> D-glycero-alpha-D-manno-Heptose 1-phosphate + Orthophosphate (R09771, EC 3.1.3.83). Catalysed by D-glycero-D-manno-heptose 1,7-bisphosphate phosphatase: gmhB.
4. D-glycero-alpha-D-manno-Heptose 1-phosphate <=> GDP-D-glycero-alpha-D-manno-heptose. D-glycero-alpha-D-manno-Heptose 1-phosphate + GTP <=> GDP-D-glycero-alpha-D-manno-heptose + Diphosphate (R09772, EC 2.7.7.71). Catalysed by D-glycero-alpha-D-manno-heptose 1-phosphate guanylyltransferase: QZ67_01562.

[Serine biosynthesis, glycerate-3P => serine (module M00020, complete in this genome)]
1. 3-Phospho-D-glycerate <=> 3-Phosphonooxypyruvate. 3-Phospho-D-glycerate + NAD+ <=> 3-Phosphonooxypyruvate + NADH + H+ (R01513, EC 1.1.1.95). Catalysed by D-3-phosphoglycerate dehydrogenase / 2-oxoglutarate reductase: serA (QZ67_00956).
2. 3-Phosphonooxypyruvate <=> O-Phospho-L-serine. O-Phospho-L-serine + 2-Oxoglutarate <=> 3-Phosphonooxypyruvate + L-Glutamate (R04173, EC 2.6.1.52). Catalysed by phosphoserine aminotransferase: serC (QZ67_00326).
3. O-Phospho-L-serine <=> L-Serine. O-Phospho-L-serine + H2O <=> L-Serine + Orthophosphate (R00582, EC 3.1.3.3). Catalysed by phosphoserine phosphatase: serB (QZ67_00282).

[Proline biosynthesis, glutamate => proline (module M00015, complete in this genome)]
1. L-Glutamate <=> L-Glutamyl 5-phosphate. ATP + L-Glutamate <=> ADP + L-Glutamyl 5-phosphate (R00239, EC 2.7.2.11). Catalysed by glutamate 5-kinase: proB (QZ67_00102).
2. L-Glutamyl 5-phosphate <=> L-Glutamate 5-semialdehyde. L-Glutamate 5-semialdehyde + Orthophosphate + NADP+ <=> L-Glutamyl 5-phosphate + NADPH + H+ (R03313, EC 1.2.1.41). Catalysed by glutamate-5-semialdehyde dehydrogenase: proA (QZ67_00568).
3. L-Glutamate 5-semialdehyde <=> (S)-1-Pyrroline-5-carboxylate. L-Glutamate 5-semialdehyde <=> (S)-1-Pyrroline-5-carboxylate + H2O (R03314). Non-enzymatic.
4. (S)-1-Pyrroline-5-carboxylate <=> L-Proline. L-Proline + NADP+ <=> (S)-1-Pyrroline-5-carboxylate + NADPH + H+ (R01251, EC 1.5.1.2). Catalysed by pyrroline-5-carboxylate reductase: proC (QZ67_01150).

[Dissimilatory nitrate reduction, nitrate => ammonia (module M00530, complete in this genome)]
1. Nitrate <=> Nitrite. Nitrite + Acceptor + H2O <=> Nitrate + Reduced acceptor (R00798, EC 1.7.99.-). Catalysed by nitrate reductase (cytochrome): napA (QZ67_00847); nitrate reductase (cytochrome), electron transfer subunit: napB (QZ67_00850). Alternatively: 2 Ferrocytochrome + Nitrate <=> 2 Ferricytochrome + Nitrite + H2O (R03071, EC 1.9.6.1). Catalysed by nitrate reductase (cytochrome): napA.
2. Nitrite <=> Ammonia. Ammonia + 2 H2O + 6 Ferricytochrome c <=> Nitrite + 6 Ferrocytochrome c + 6 H+ (R05712, EC 1.7.2.2). Catalysed by nitrite reductase (cytochrome c-552): nrfA (QZ67_01494); cytochrome c nitrite reductase small subunit: nrfH (QZ67_01495).

[Phosphatidylethanolamine (PE) biosynthesis, PA => PS => PE (module M00093, complete in this genome)]
1. Phosphatidate <=> CDP-diacylglycerol. CTP + Phosphatidate <=> Diphosphate + CDP-diacylglycerol (R01799, EC 2.7.7.41). Catalysed by phosphatidate cytidylyltransferase: cdsA (QZ67_01483).
2. CDP-diacylglycerol <=> Phosphatidylserine. CDP-diacylglycerol + L-Serine <=> CMP + Phosphatidylserine (R01800, EC 2.7.8.8). Catalysed by CDP-diacylglycerol---serine O-phosphatidyltransferase: pssA (QZ67_01191).
3. Phosphatidylserine <=> Phosphatidylethanolamine. Phosphatidylserine <=> Phosphatidylethanolamine + CO2 (R02055, EC 4.1.1.65). Catalysed by phosphatidylserine decarboxylase: psd (QZ67_00915), QZ67_01192.

[Arginine biosynthesis, ornithine => arginine (module M00844, complete in this genome)]
1. Carbamoyl phosphate + L-Ornithine <=> L-Citrulline. Carbamoyl phosphate + L-Ornithine <=> Orthophosphate + L-Citrulline (R01398, EC 2.1.3.3). Catalysed by ornithine carbamoyltransferase: argF (QZ67_01066).
2. L-Citrulline + L-Aspartate <=> N-(L-Arginino)succinate. ATP + L-Citrulline + L-Aspartate <=> AMP + Diphosphate + N-(L-Arginino)succinate (R01954, EC 6.3.4.5). Catalysed by argininosuccinate synthase: argG (QZ67_00679).
3. N-(L-Arginino)succinate <=> L-Arginine + Fumarate. N-(L-Arginino)succinate <=> Fumarate + L-Arginine (R01086, EC 4.3.2.1). Catalysed by argininosuccinate lyase: argH (QZ67_00997).

[UDP-BacNAc4NAc biosynthesis, UDP-GlcNAc => UDP-BacNAc4NAc (module M01010, complete in this genome)]
1. UDP-N-acetyl-alpha-D-glucosamine <=> UDP-2-acetamido-4-dehydro-2,6-dideoxyglucose. UDP-N-acetyl-alpha-D-glucosamine <=> UDP-2-acetamido-4-dehydro-2,6-dideoxyglucose + H2O (R10266, EC 4.2.1.135). Catalysed by UDP-N-acetylglucosamine 4,6-dehydratase: pglF (QZ67_01197).
2. UDP-2-acetamido-4-dehydro-2,6-dideoxyglucose <=> UDP-2-acetamido-4-amino-2,4,6-trideoxy-alpha-D-glucose. UDP-2-acetamido-4-amino-2,4,6-trideoxy-alpha-D-glucose + 2-Oxoglutarate <=> UDP-2-acetamido-4-dehydro-2,6-dideoxyglucose + L-Glutamate (R04529, EC 2.6.1.34). Catalysed by UDP-N-acetylbacillosamine transaminase: pglE (QZ67_01198).
3. UDP-2-acetamido-4-amino-2,4,6-trideoxy-alpha-D-glucose <=> UDP-N,N'-diacetylbacillosamine. UDP-2-acetamido-4-amino-2,4,6-trideoxy-alpha-D-glucose + Acetyl-CoA <=> UDP-N,N'-diacetylbacillosamine + CoA (R10099, EC 2.3.1.203). Catalysed by UDP-N-acetylbacillosamine N-acetyltransferase: pglD (QZ67_01200).

[CMP-Leg5Ac7Ac biosynthesis, UDP-BacNAc4NAc => CMP-Leg5Ac7Ac (module M01011, complete in this genome)]
1. UDP-N,N'-diacetylbacillosamine <=> 2,4-Diacetamido-2,4,6-trideoxy-D-mannopyranose. UDP-N,N'-diacetylbacillosamine + H2O <=> UDP + 2,4-Diacetamido-2,4,6-trideoxy-D-mannopyranose (R10187, EC 3.2.1.184). Catalysed by GDP/UDP-N,N'-diacetylbacillosamine 2-epimerase (hydrolysing): legG (QZ67_01464).
2. 2,4-Diacetamido-2,4,6-trideoxy-D-mannopyranose <=> N,N'-Diacetyllegionaminate. 2,4-Diacetamido-2,4,6-trideoxy-D-mannopyranose + Phosphoenolpyruvate + H2O <=> N,N'-Diacetyllegionaminate + Orthophosphate (R10304, EC 2.5.1.101). Catalysed by N,N'-diacetyllegionaminate synthase: legI (QZ67_01463).
3. N,N'-Diacetyllegionaminate <=> CMP-N,N'-diacetyllegionaminate. CTP + N,N'-Diacetyllegionaminate <=> CMP-N,N'-diacetyllegionaminate + Diphosphate (R10182, EC 2.7.7.82). Catalysed by CMP-N,N'-diacetyllegionaminic acid synthase: legF (QZ67_01467).

[Cysteine biosynthesis, serine => cysteine (module M00021, complete in this genome)]
1. L-Serine <=> O-Acetyl-L-serine. L-Serine + Acetyl-CoA <=> O-Acetyl-L-serine + CoA (R00586, EC 2.3.1.30). Catalysed by serine O-acetyltransferase: cysE (QZ67_00829).
2. O-Acetyl-L-serine + Hydrogen sulfide <=> L-Cysteine. O-Acetyl-L-serine + Hydrogen sulfide <=> L-Cysteine + Acetate (R00897, EC 2.5.1.47). Catalysed by cysteine synthase: cysM (QZ67_00976).

[Phosphate acetyltransferase-acetate kinase pathway, acetyl-CoA => acetate (module M00579, complete in this genome)]
1. Acetyl-CoA <=> Acetyl phosphate. Acetyl-CoA + Orthophosphate <=> CoA + Acetyl phosphate (R00230, EC 2.3.1.8). Catalysed by phosphate acetyltransferase: pta (QZ67_00701).
2. Acetyl phosphate <=> Acetate. ATP + Acetate <=> ADP + Acetyl phosphate (R00315, EC 2.7.2.1). Catalysed by acetate kinase: ackA (QZ67_00702).

[Proline degradation, proline => glutamate (module M00970, complete in this genome)]
1. L-Proline <=> (S)-1-Pyrroline-5-carboxylate. L-Proline + Quinone <=> (S)-1-Pyrroline-5-carboxylate + Hydroquinone (R01253, EC 1.5.5.2). Catalysed by RHH-type transcriptional regulator, proline utilization regulon repressor / proline dehydrogenase / delta 1-pyrroline-5-carboxylate dehydrogenase: putA (QZ67_01632).
2. (S)-1-Pyrroline-5-carboxylate <=> L-Glutamate 5-semialdehyde. L-Glutamate 5-semialdehyde <=> (S)-1-Pyrroline-5-carboxylate + H2O (R03314). Non-enzymatic.
3. L-Glutamate 5-semialdehyde <=> L-Glutamate. L-Glutamate 5-semialdehyde + NADP+ + H2O <=> L-Glutamate + NADPH + H+ (R13148, EC 1.2.1.88). Catalysed by RHH-type transcriptional regulator, proline utilization regulon repressor / proline dehydrogenase / delta 1-pyrroline-5-carboxylate dehydrogenase: putA.

[Citrate cycle (TCA cycle, Krebs cycle) (module M00009, partly present)]
1. Acetyl-CoA + Oxaloacetate <=> Citrate. Reaction R00351 (gltA), as in step 1 of module M00010.
2. Citrate <=> Isocitrate. Reaction R01325 (acnB), as in step 2 of module M00010. Then: Reaction R01900 (acnB), as in step 2 of module M00010. Alternatively: Reaction R01324 (acnB), as in step 2 of module M00010.
3. Isocitrate <=> 2-Oxoglutarate. Reaction R01899 (icd), as in step 3 of module M00010. Then: Reaction R00268 (icd), as in step 3 of module M00010. Alternatively: Reaction R00267 (icd), as in step 3 of module M00010.
4. 2-Oxoglutarate + Enzyme N6-(lipoyl)lysine => [Dihydrolipoyllysine-residue succinyltransferase] S-succinyldihydrolipoyllysine. Reaction R00621 then R03316 or R01700. No gene is listed for this step.
5. [Dihydrolipoyllysine-residue succinyltransferase] S-succinyldihydrolipoyllysine => Succinyl-CoA + Enzyme N6-(dihydrolipoyl)lysine. Reaction R02570. No gene is listed for this step.
6. Enzyme N6-(dihydrolipoyl)lysine <=> Enzyme N6-(lipoyl)lysine. Reaction R07618. No gene is listed for this step.
- Alternative to steps 4-5: 2-Oxoglutarate <=> Succinyl-CoA. 2 Reduced ferredoxin + Succinyl-CoA + CO2 + 2 H+ <=> 2 Oxidized ferredoxin + 2-Oxoglutarate + CoA (R01197, EC 1.2.7.11, 1.2.7.3). Catalysed by 2-oxoglutarate/2-oxoacid ferredoxin oxidoreductase subunit alpha: oorA (QZ67_00546); 2-oxoglutarate/2-oxoacid ferredoxin oxidoreductase subunit beta: oorB (QZ67_00547); 2-oxoglutarate ferredoxin oxidoreductase subunit delta: oorD (QZ67_00545); 2-oxoglutarate ferredoxin oxidoreductase subunit gamma: oorC (QZ67_00548).
7. Succinyl-CoA <=> Succinate. ATP + Succinate + CoA <=> ADP + Orthophosphate + Succinyl-CoA (R00405, EC 6.2.1.5). Catalysed by succinyl-CoA synthetase alpha subunit: sucD (QZ67_00544); succinyl-CoA synthetase beta subunit: sucC (QZ67_00543).
8. Succinate <=> Fumarate. Quinone + Succinate <=> Hydroquinone + Fumarate (R02164, EC 1.3.5.1). Catalysed by succinate dehydrogenase flavoprotein subunit: frdA (QZ67_00412); succinate dehydrogenase iron-sulfur subunit: sdhB (QZ67_00443); succinate dehydrogenase cytochrome b subunit: sdhE (QZ67_00444); succinate dehydrogenase iron-sulfur subunit: frdB (QZ67_00413); succinate dehydrogenase subunit C: frdC (QZ67_00411).
9. Fumarate <=> (S)-Malate. (S)-Malate <=> Fumarate + H2O (R01082, EC 4.2.1.2). Catalysed by fumarate hydratase, class II: fumC (QZ67_01501).
10. (S)-Malate <=> Oxaloacetate. (S)-Malate + NAD+ <=> Oxaloacetate + NADH + H+ (R00342, EC 1.1.1.37). Catalysed by malate dehydrogenase: mdh (QZ67_00542). Alternatively: (S)-Malate + Quinone <=> Oxaloacetate + Hydroquinone (R00361, EC 1.1.5.4). Catalysed by malate dehydrogenase (quinone): mqo (QZ67_00395).

[Reductive citrate cycle (Arnon-Buchanan cycle) (module M00173, partly present)]
1. Acetyl-CoA <=> Pyruvate. 2 Reduced ferredoxin + Acetyl-CoA + CO2 + 2 H+ <=> 2 Oxidized ferredoxin + Pyruvate + CoA (R01196, EC 1.2.7.1, 1.2.7.11). Catalysed by 2-oxoglutarate/2-oxoacid ferredoxin oxidoreductase subunit alpha: oorA; 2-oxoglutarate/2-oxoacid ferredoxin oxidoreductase subunit beta: oorB; pyruvate-ferredoxin/flavodoxin oxidoreductase: nifJ (QZ67_01606). Alternatively: Pyruvate + CoA + Oxidized flavodoxin <=> Acetyl-CoA + CO2 + Reduced flavodoxin (R10866, EC 1.2.8.1). Catalysed by pyruvate-ferredoxin/flavodoxin oxidoreductase: nifJ.
